One subsystem of new_model_v2 (LewisLabUCSD/celegans_reconciliation), a genome-scale metabolic model of an organism or community that the file does not name: 5 reactions and 3 genes.

reaction | equation | compartment | EC | gene rule | PMID
Phosphoribosylamine--glycine ligase | 5-Phospho-beta-D-ribosylamine + Glycine + ATP → Phosphate + 2 H+ + N1-(5-Phospho-D-ribosyl)glycinamide + ADP | cytosol | 6.3.4.13 | F38B6.4 | -
Phosphoribosylglycinamide formyltransferase | N1-(5-Phospho-D-ribosyl)glycinamide + 10-Formyltetrahydrofolate ⇌ H+ + N2-Formyl-N1-(5-phospho-D-ribosyl)glycinamide + 5,6,7,8-Tetrahydrofolate | cytosol | 2.1.2.2 | F38B6.4 | -
phosphoribosylformylglycinamidine synthetase | H2O + L-glutamine + N2-Formyl-N1-(5-phospho-D-ribosyl)glycinamide + ATP → Phosphate + 2 H+ + L-glutamate + 2-(Formamido)-N1-(5-phospho-D-ribosyl)acetamidine + ADP | cytosol | 6.3.5.3 | F10F2.2 | -
phosphoribosylformylglycinamidine cyclo-ligase | 2-(Formamido)-N1-(5-phospho-D-ribosyl)acetamidine + ATP → 5-amino-1-(5-phospho-D-ribosyl)imidazole + Phosphate + 2 H+ + ADP | cytosol | 6.3.3.1 | F38B6.4 | -
Amidophosphoribosyltransferase | 5-Phospho-beta-D-ribosylamine + Diphosphate + L-glutamate ⇌ H2O + 5-Phospho-alpha-D-ribose 1-diphosphate + L-glutamine | cytosol | 2.4.2.14 | T04A8.5 | -

Genes: T04A8.5, F10F2.2, F38B6.4

Subsystem: purine metabolism, 5-aminoimidazole ribonucleotide biosynthesis